Cardiolipin Biosynthesis CL(14:0/21:0/a-21:0/25:0) (SMP0276856)

Organism: Mus musculus
Category: Metabolite Pathway / Metabolic
Propagated by homology from SMP0202462

Summary:
Cardiolipin (CL) is an important component of the inner mitochondrial membrane where it constitutes about 20% of the total lipid composition. It is essential for the optimal function of numerous enzymes that are involved in mitochondrial energy metabolism (Wikipedia). Cardiolipin biosynthesis occurs mainly in the mitochondria, but there also exists an alternative synthesis route for CDP-diacylglycerol that takes place in the endoplasmic reticulum. This second route may supplement this pathway. All membrane-localized enzymes are coloured dark green in the image. First, dihydroxyacetone phosphate (or glycerone phosphate) from glycolysis is used by the cytosolic enzyme glycerol-3-phosphate dehydrogenase [NAD(+)] to synthesize sn-glycerol 3-phosphate. Second, the mitochondrial outer membrane enzyme glycerol-3-phosphate acyltransferase esterifies an acyl-group to the sn-1 position of sn-glycerol 3-phosphate to form 1-acyl-sn-glycerol 3-phosphate (lysophosphatidic acid or LPA). Third, the enzyme 1-acyl-sn-glycerol-3-phosphate acyltransferase converts LPA into phosphatidic acid (PA or 1,2-diacyl-sn-glycerol 3-phosphate) by esterifying an acyl-group to the sn-2 position of the glycerol backbone. PA is then transferred to the inner mitochondrial membrane to continue cardiolipin synthesis. Fourth, magnesium-dependent phosphatidate cytidylyltransferase catalyzes the conversion of PA into CDP-diacylglycerol. Fifth, CDP-diacylglycerol--glycerol-3-phosphate 3-phosphatidyltransferase synthesizes phosphatidylglycerophosphate (PGP). Sixth, phosphatidylglycerophosphatase and protein-tyrosine phosphatase dephosphorylates PGP to form phosphatidylglycerol (PG). Last, cardiolipin synthase catalyzes the synthesis of cardiolipin by transferring a phosphatidyl group from a second CDP-diacylglycerol to PG. It requires a divalent metal cation cofactor.

Proteins:
Glycerol-3-phosphate dehydrogenase [NAD(+)], cytoplasmic (Gpd1, P13707); Glycerol-3-phosphate dehydrogenase [NAD(+)], cytoplasmic (Gpd1, Q5DTS5); Glycerol-3-phosphate acyltransferase

Genes in the diagram:
Gpam

Metabolites:
Coenzyme A; Dihydroxyacetone phosphate; Glycerol 3-phosphate; Hydrogen Ion; LysoPA(14:0/0:0); NAD; NADH; Tetradecanoyl-CoA 

Reactions among these elements:
1. Dihydroxyacetone phosphate + NADH => Glycerol 3-phosphate + NAD; catalyst: Glycerol-3-phosphate dehydrogenase [NAD(+)], cytoplasmic (Gpd1)
2. Tetradecanoyl-CoA  + Glycerol 3-phosphate => Coenzyme A + LysoPA(14:0/0:0); catalyst: Glycerol-3-phosphate acyltransferase (Gpam), glycerol-3-phosphate acyltransferase

References:
PMID 3027100, PMID 3755721, PMID 3015943, PMID 1721057, PMID 16682971, PMID 16141072